One subsystem of Path2Models BMID000000142599, a genome-scale metabolic model of Gluconacetobacter diazotrophicus (strain ATCC 49037 / DSM 5601 / PAl5): 9 reactions and 22 genes.
The model assigns no subsystems; reactions are grouped by the KEGG pathway of their KEGG reaction, so a group may be only a fragment of its pathway. Arrows are two-way because the pipeline did not curate directions.

1. ATP:D-glucose 6-phosphotransferase, EC 2.7.1.1, 2.7.1.2
   H(+) + beta-D-glucose 6-phosphate(2-) + ADP ⇌ ATP + D-glucopyranose  (intracellular)
   Genes: glk [Gdia_3540]
   KEGG R00299

2. 1D-myo-inositol-3-phosphate lyase (isomerizing), EC 5.5.1.4
   beta-D-glucose 6-phosphate(2-) ⇌ 1D-myo-inositol 3-phosphate(2-)  (intracellular)
   Genes: GDIA_RS06875 [Gdia_1378] or MetaCyc_GJPS_635_MONOMER
   KEGG R07324

3. 1D-myo-Inositol 3-phosphate phosphohydrolase, EC 3.1.3.25
   H2O + 1D-myo-inositol 3-phosphate(2-) ⇌ myo-inositol + phosphate  (intracellular)
   Genes: GDIA_RS00515 [Gdia_0099] or GDIA_RS07495 [Gdia_1501] or GDIA_RS17155 [Gdia_3411] or MetaCyc_GJPS_512_MONOMER or MetaCyc_GJPS_1911_MONOMER or MetaCyc_GJPS_2300_MONOMER or MetaCyc_GJPS_2985_MONOMER or MetaCyc_GJPS_3380_MONOMER
   KEGG R01187

4. myo-Inositol:NAD+ 2-oxidoreductase, EC 1.1.1.18
   H(+) + NADH(2-) + 2,4,6/3,5-pentahydroxycyclohexanone ⇌ myo-inositol + NAD(+)  (intracellular)
   Genes: GDIA_RS12210 [Gdia_2417]
   KEGG R01183

5. dTDP-6-deoxy-L-talose:NADP+ 4-oxidoreductase, EC 1.1.1.133, 1.1.1.134
   H(+) + dTDP-4-dehydro-6-deoxy-L-mannose(2-) + NADPH ⇌ NADP(+) + dTDP-6-deoxy-beta-L-mannose  (intracellular)
   Genes: rfbD [Gdia_2995] or MetaCyc_GJPS_3434_MONOMER
   KEGG R02776, R02777

6. dTDP-4-dehydro-6-deoxy-D-glucose 3,5-epimerase, EC 5.1.3.13
   dTDP-4-dehydro-6-deoxy-L-mannose(2-) ⇌ dTDP-4-dehydro-6-deoxy-alpha-D-glucose  (intracellular)
   Genes: rfbC [Gdia_2994] or MetaCyc_GJPS_3435_MONOMER
   KEGG R06514

7. dTDPglucose 4,6-hydro-lyase, EC 4.2.1.46
   H2O + dTDP-4-dehydro-6-deoxy-alpha-D-glucose ⇌ dTDP-alpha-D-glucose  (intracellular)
   Genes: rfbB [Gdia_2992] or MetaCyc_GJPS_3437_MONOMER
   KEGG R06513

8. dTTP:alpha-D-glucose-1-phosphate thymidylyltransferase, EC 2.7.7.24, 2.7.7.33
   H(+) + diphosphate(3-) + dTDP-alpha-D-glucose ⇌ H(+) + dTTP(3-) + alpha-D-glucose 1-phosphate(2-)  (intracellular)
   Genes: rfbA [Gdia_1836] or rfbA [Gdia_2993] or MetaCyc_GJPS_1657_MONOMER or MetaCyc_GJPS_3436_MONOMER
   KEGG R02328

9. alpha-D-Glucose 1-phosphate 1,6-phosphomutase, EC 5.4.2.2, 5.4.2.5
   beta-D-glucose 6-phosphate(2-) ⇌ alpha-D-glucose 1-phosphate(2-)  (intracellular)
   Genes: pgm [Gdia_3234]
   KEGG R08639

Subsystem: Streptomycin biosynthesis